# Quorum sensing - Calothrix sp. PCC 6303
KEGG pathway calt02024
Organism: Calothrix sp. PCC 6303 (Prokaryotes > Bacteria > Cyanobacteriota > Calothrix)
Projected from a reference pathway through KEGG orthologs, so not all of it need apply to this organism.
Class: Cellular Processes > Cellular community - prokaryotes

Quorum sensing (QS) is a regulatory system that allows bacteria to share information about cell density and adjust gene expression accordingly. All QS bacteria produce and release chemical signal molecules called autoinducers (AIs) that increase in concentration as a function of cell density. The most commonly studied AIs belong to one of the following three categories: acylated homoserine lactones, also referred to as AI-1, used by Gram-negative bacteria; peptide signals, used by Gram-positive bacteria; and AI-2, used by both Gram-negative and Gram-positive bacteria. QS can be divided into at least 4 steps: production of AIs by the bacterial cell; release of AIs, either actively or passively, into the surrounding environment; recognition of AIs by specific receptors; and leading to changes in gene regulation once they exceed a threshold concentration. The processes controlled by QS include virulence, competence, conjugation, antibiotic production, motility, sporulation, and biofilm formation.

Genes
* Cal6303_0438: hypothetical protein [K03666]
* Cal6303_1285: anthranilate synthase component I [K01657; EC 4.1.3.27]
* Cal6303_4026: aminodeoxychorismate synthase, glutamine amidotransferase subunit [K01658; EC 4.1.3.27]
* Cal6303_4643: glycosyl transferase family 2 [K12990; EC 2.4.1.-]
* Cal6303_0812: extracellular solute-binding protein family 1 [K02055]
* Cal6303_3362: amino acid/amide ABC transporter substrate-binding protein, HAAT family [K01999]
* Cal6303_5524: amino acid/amide ABC transporter substrate-binding protein, HAAT family [K01999]
* Cal6303_3361: amino acid/amide ABC transporter membrane protein 1, HAAT family [K01997]
* Cal6303_5525: inner-membrane translocator [K01997]
* Cal6303_5526: amino acid/amide ABC transporter membrane protein 2, HAAT family [K01998]
* Cal6303_1842: amino acid/amide ABC transporter membrane protein 2, HAAT family [K01998]
* Cal6303_5527: amino acid/amide ABC transporter ATP-binding protein 1, HAAT family [K01995]
* Cal6303_1843: amino acid/amide ABC transporter ATP-binding protein 1, HAAT family [K01995]
* Cal6303_5528: amino acid/amide ABC transporter ATP-binding protein 2, HAAT family [K01996]
* Cal6303_1844: amino acid/amide ABC transporter ATP-binding protein 2, HAAT family [K01996]
* Cal6303_2413: Long-chain-fatty-acid--CoA ligase [K01897; EC 6.2.1.3]
* Cal6303_4625: AMP-dependent synthetase and ligase [K01897; EC 6.2.1.3]
* Cal6303_4412: transcriptional regulator, Crp/Fnr family [K10914]
* Cal6303_1292: putative transcriptional regulator, Crp/Fnr family [K10914]
* Cal6303_5049: putative transcriptional regulator, Crp/Fnr family [K10914]
* Cal6303_2860: glycoside hydrolase family 5 [K01218; EC 3.2.1.78]
* Cal6303_2231: glycoside hydrolase family 5 [K01218; EC 3.2.1.78]
* Cal6303_4800: diaminohydroxyphosphoribosylaminopyrimidine deaminase [K11752; EC 3.5.4.26, 1.1.1.193]
* Cal6303_5145: extracellular solute-binding protein family 5 [K02035]
* Cal6303_1963: extracellular solute-binding protein family 5 [K02035]
* Cal6303_1642: binding-protein-dependent transport systems inner membrane component [K02033]
* Cal6303_1962: binding-protein-dependent transport systems inner membrane component [K02033]
* Cal6303_3420: binding-protein-dependent transport systems inner membrane component [K02034]
* Cal6303_3630: binding-protein-dependent transport systems inner membrane component [K02034]
* Cal6303_0036: Nickel-transporting ATPase [K02031]
* Cal6303_0775: ABC transporter related protein [K02031]
* Cal6303_4358: membrane protein insertase, YidC/Oxa1 family [K03217]
* Cal6303_1419: Thermitase [K14645; EC 3.4.21.-]
* Cal6303_2261: peptidase S8 and S53 subtilisin kexin sedolisin [K14645; EC 3.4.21.-]
* Cal6303_5245: peptidase S8 and S53 subtilisin kexin sedolisin [K14645; EC 3.4.21.-]
* Cal6303_3156: peptidase S8 and S53 subtilisin kexin sedolisin [K14645; EC 3.4.21.-]
* Cal6303_0114: protein translocase subunit secE/sec61 gamma [K03073]
* Cal6303_4727: preprotein translocase, SecG subunit [K03075]
* Cal6303_5372: protein translocase subunit secY/sec61 alpha [K03076]
* Cal6303_4220: protein translocase subunit secA [K03070; EC 7.4.2.8]
* Cal6303_4673: signal recognition particle-docking protein FtsY [K03110]
* Cal6303_5447: signal recognition particle subunit FFH/SRP54 (srp54) [K03106; EC 3.6.5.4]
